One subsystem of combined_model (LewisLabUCSD/celegans_reconciliation), a genome-scale metabolic model of an organism or community that the file does not name: 29 reactions and 27 genes.

- H+ + NADPH + Ubiquinone => NADP+ + Ubiquinol in the cytosol. NADPH2:quinone oxidoreductase, encoded by F39B2.3.
- H2O + Diphosphate => H+ + 2 Phosphate in the cytosol. diphosphate phosphohydrolase, encoded by C13C4.4.
- H2O + Diphosphate => H+ + 2 Phosphate in the mitochondrion. diphosphate phosphohydrolase, encoded by pyp-1.
- Ubiquinone-8 => Ubiquinone in the mitochondrion. artificial quinone conversion (q8 to q pool), encoded by NA.
- Ubiquinone-9 => Ubiquinone in the mitochondrion. artificial quinone conversion (q9 to q pool), encoded by NA.
- H+ + NADH + 2 Ferricytochrome b5 <=> NAD+ + 2 Ferrocytochrome b5 in the cytosol. NADH:ferricytochrome-b5 oxidoreductase, encoded by T05H4.4 or hpo-19.
- H+ + NADPH + 2 Ferricytochrome b5 <=> NADP+ + 2 Ferrocytochrome b5 in the cytosol. NADPH:ferricytochrome-b5 oxidoreductase, encoded by emb-8.
- H+ + NADPH + Hexadecenal => NADP+ + Hexadecanal in the cytosol. 2-alkenal reductase, encoded by unknown gene.
- H2O + O2 + D-Alanine => Pyruvate + Hydrogen peroxide + Ammonium in the cytosol. D-alanine:oxygen oxidoreductase (deaminating), encoded by daao-1.
- H+ + NADPH + O2 => NADP+ + Hydrogen peroxide in the cytosol. NADPH:oxygen oxidoreductase, encoded by bli-3.
- H+ + NADH + O2 => NAD+ + Hydrogen peroxide in the cytosol. NADH:oxygen oxidoreductase, encoded by bli-3.
- Hydrogen cyanide + Thiosulfate <=> H+ + Sulfite + Thiocyanate in the mitochondrion. thiosulfate:cyanide sulfurtranserase, encoded by mpst-1 or mpst-2 or mpst-3 or mpst-4 or mpst-5 or mpst-6 or mpst-7.
- H2O + Adenosine 3,5-bisphosphate => AMP + Phosphate in the cytosol. Adenosine 3,5-bisphosphate 3-phosphohydrolase, encoded by tag-231 or Y6B3B.5.
- H2O + Inorganic triphosphate => H+ + Phosphate + Diphosphate in the cytosol. inorganic triphosphatase, encoded by unknown gene.
- H2O + Inorganic triphosphate => H+ + Phosphate + Diphosphate in the mitochondrion. inorganic triphosphatase (mitochondrial), encoded by unknown gene.
- Hydrogen cyanide + Thiosulfate <=> H+ + Sulfite + Thiocyanate in the cytosol. thiosulfate:cyanide sulfurtranserase, encoded by mpst-1 or mpst-2 or mpst-3 or mpst-4 or mpst-5 or mpst-6 or mpst-7.
- Mercaptopyruvate + Hydrogen cyanide => H+ + Pyruvate + Thiocyanate in the cytosol. 3-mercaptopyruvate:cyanide sulfurtransferase, encoded by mpst-1 or mpst-2 or mpst-3 or mpst-4 or mpst-5 or mpst-6 or mpst-7.
- H2O + trihexosyl ceramide <=> D-Galactose + galactosyl glucosyl ceramide in the cytosol. Trihexosylceramide galactohydrolase, encoded by gana-1.
- trihexosyl ceramide + N-Acetyl-D-galactosamine <=> H2O + globoside in the cytosol. Trihexosylceramide N-acetylhexosaminohydrolase, encoded by hex-1 or hex-2 or hex-3 or hex-4 or hex-5.
- globoside + N-Acetyl-D-galactosamine <=> H2O + Forssman hapten in the cytosol. alpha-N-Acetyl-D-galactosaminide N-acetylgalactosaminohydrolase, encoded by gana-1.
- Forssman hapten => in the cytosol. Forssman hapten demand, encoded by NA.
- Ubiquinol => Ubiquinone in the cytosol. oxidation of quinone, encoded by NA. Closed in the default model.
- L-Ascorbate => in the cytosol. vitamin C demand, encoded by NA.
- 6,7-Dihydrobiopterin => in the cytosol. dihydrobiopterin demand, encoded by NA.
- 2 Urea + Trimethylamine N-oxide => in the cytosol. tmao and urea demand for osmotic balancing, encoded by NA.
- cis-3,4-methylenedecanoyl coa => CoA in the mitochondrion. cyclopropane fatty acid demand, encoded by NA.
- 3,5-Diiodo-L-tyrosine => in the cytosol. Diiodotyrosine demand, encoded by NA.
- FADH2 + Electron transfer flavoprotein oxidized => FAD + Electron transfer flavoprotein reduced in the mitochondrion. electron transfer flavoprotein, encoded by NA.
- Ubiquinone + Electron transfer flavoprotein reduced => Ubiquinol + Electron transfer flavoprotein oxidized in the mitochondrion. Electron-transferring-flavoprotein:ubiquinone oxidoreductase, encoded by let-721 and (F27D4.1 and F23C8.5).

Genes: F39B2.3, C13C4.4, pyp-1, NA, T05H4.4, hpo-19, daao-1, bli-3, mpst-1, mpst-2, mpst-3, mpst-4, mpst-5, mpst-6, mpst-7, tag-231, Y6B3B.5, let-721, F27D4.1, F23C8.5, emb-8, gana-1, hex-1, hex-2, hex-3, hex-4, hex-5

Subsystem: Miscellaneous